A KEGG organism pathway
Organism: Brucella abortus bv. 6 870 (Prokaryotes > Bacteria > Alphaproteobacteria > Brucella)
The steps and any description are KEGG's general ones. This genome's genes are matched to them by orthology.

Reaction sequence 1
Step 1: Pyruvate + Thiamin diphosphate => 2-(alpha-Hydroxyethyl)thiamine diphosphate. Pyruvate + Thiamin diphosphate <=> 2-(alpha-Hydroxyethyl)thiamine diphosphate + CO2 (R00014, EC 1.2.4.1). Catalysed by pyruvate dehydrogenase E1 component subunit alpha: pdhA (DO74_755); pyruvate dehydrogenase E1 component subunit beta: DO74_756.
Step 2: 2-(alpha-Hydroxyethyl)thiamine diphosphate + Enzyme N6-(lipoyl)lysine <=> [Dihydrolipoyllysine-residue acetyltransferase] S-acetyldihydrolipoyllysine + Thiamin diphosphate (R03270, EC 1.2.4.1). Catalysed by pyruvate dehydrogenase E1 component subunit alpha: pdhA; pyruvate dehydrogenase E1 component subunit beta: DO74_756.
Step 3: [Dihydrolipoyllysine-residue acetyltransferase] S-acetyldihydrolipoyllysine <=> Acetyl-CoA + Enzyme N6-(dihydrolipoyl)lysine. Acetyl-CoA + Enzyme N6-(dihydrolipoyl)lysine <=> CoA + [Dihydrolipoyllysine-residue acetyltransferase] S-acetyldihydrolipoyllysine (R02569, EC 2.3.1.12). Catalysed by pyruvate dehydrogenase E2 component (dihydrolipoyllysine-residue acetyltransferase): DO74_2409, DO74_757.
* Alternative to steps 1-3: Pyruvate => Acetyl-CoA. Pyruvate + CoA + NAD+ <=> Acetyl-CoA + CO2 + NADH + H+ (R00209, EC 1.2.1.104). Catalysed by pyruvate dehydrogenase E1 component subunit alpha: pdhA; pyruvate dehydrogenase E1 component subunit beta: DO74_756; dihydrolipoyl dehydrogenase: lpdA (DO74_26), lpdA (DO74_3095), lpdA (DO74_758); pyruvate dehydrogenase E2 component (dihydrolipoyllysine-residue acetyltransferase): DO74_2409, DO74_757.
Step 4: Enzyme N6-(dihydrolipoyl)lysine <=> Enzyme N6-(lipoyl)lysine. Enzyme N6-(dihydrolipoyl)lysine + NAD+ <=> Enzyme N6-(lipoyl)lysine + NADH + H+ (R07618, EC 1.8.1.4). Catalysed by dihydrolipoyl dehydrogenase: lpdA.

Reaction sequence 2
Step 1: (S)-Malate <=> Pyruvate + CO2. (S)-Malate + NADP+ <=> Pyruvate + CO2 + NADPH + H+ (R00216, EC 1.1.1.40). Catalysed by malate dehydrogenase (oxaloacetate-decarboxylating)(NADP+): DO74_1718, DO74_1719, dme (DO74_867).
Step 2: Pyruvate <=> Phosphoenolpyruvate. ATP + Pyruvate + Orthophosphate <=> AMP + Phosphoenolpyruvate + Diphosphate (R00206, EC 2.7.9.1). Catalysed by pyruvate, orthophosphate dikinase: ppdK (DO74_1356).

Further reactions
* Acetyl phosphate <=> Acetate. ATP + Acetate <=> ADP + Acetyl phosphate (R00315, EC 2.7.2.1). Catalysed by acetate kinase: ackA (DO74_2106).
* Oxaloacetate <=> (S)-Malate. (S)-Malate + NAD+ <=> Oxaloacetate + NADH + H+ (R00342, EC 1.1.1.37). Catalysed by malate dehydrogenase: mdh (DO74_18).
* Phosphoenolpyruvate => Pyruvate. ATP + Pyruvate <=> ADP + Phosphoenolpyruvate (R00200, EC 2.7.1.40). Catalysed by pyruvate kinase: pyk (DO74_179).
* Acetate <=> Acetyl adenylate. ATP + Acetate <=> Diphosphate + Acetyl adenylate (R00316, EC 6.2.1.1). Catalysed by acetyl-CoA synthetase: acs (DO74_128), DO74_3164.
* Acetyl adenylate <=> Acetyl-CoA. Acetyl adenylate + CoA <=> AMP + Acetyl-CoA (R00236, EC 6.2.1.1). Catalysed by acetyl-CoA synthetase: acs, DO74_3164.
* Acetyl-CoA => Acetoacetyl-CoA. 2 Acetyl-CoA <=> CoA + Acetoacetyl-CoA (R00238, EC 2.3.1.9). Catalysed by acetyl-CoA C-acetyltransferase: phbA (DO74_162), DO74_2845, DO74_3166.
* Acetyl-CoA => (S)-Malate. (S)-Malate + CoA <=> Acetyl-CoA + H2O + Glyoxylate (R00472, EC 2.3.3.9). Catalysed by malate synthase: glcB (DO74_272).
* Pyruvate => Oxaloacetate. ATP + Pyruvate + HCO3- <=> ADP + Orthophosphate + Oxaloacetate (R00344, EC 6.4.1.1). Catalysed by pyruvate carboxylase: pyc (DO74_154).
* Acetate <=> Acetyl-CoA. Succinyl-CoA + Acetate <=> Acetyl-CoA + Succinate (R10343, EC 2.8.3.18). Catalysed by succinyl-CoA:acetate CoA-transferase: DO74_828.
* Acetyl-CoA => Malonyl-CoA. ATP + Acetyl-CoA + HCO3- <=> ADP + Orthophosphate + Malonyl-CoA (R00742, EC 6.4.1.2). Catalysed by acetyl-CoA carboxylase, biotin carboxylase subunit: accC (DO74_974); acetyl-CoA carboxylase carboxyl transferase subunit alpha: accA (DO74_2011); acetyl-CoA carboxylase carboxyl transferase subunit beta: accD (DO74_1937); acetyl-CoA carboxylase biotin carboxyl carrier protein: accB (DO74_973).
* Acetyl-CoA <=> Acetate. Acetyl-CoA + Propanoate <=> Acetate + Propanoyl-CoA (R00928, EC 2.8.3.1). Catalysed by propionate CoA-transferase: DO74_1994.
* Acetyl-CoA => alpha-Isopropylmalate. alpha-Isopropylmalate + CoA <=> Acetyl-CoA + 3-Methyl-2-oxobutanoic acid + H2O (R01213, EC 2.3.3.13). Catalysed by 2-isopropylmalate synthase: DO74_1190, leuA (DO74_351).
* (R)-Lactate => Pyruvate. (R)-Lactate + 2 Ferricytochrome c <=> Pyruvate + 2 Ferrocytochrome c + 2 H+ (R00197, EC 1.1.2.4). Catalysed by D-lactate dehydrogenase (cytochrome): DO74_495.
* Oxaloacetate <=> Phosphoenolpyruvate. ATP + Oxaloacetate <=> ADP + Phosphoenolpyruvate + CO2 (R00341, EC 4.1.1.49). Catalysed by phosphoenolpyruvate carboxykinase (ATP): pckA (DO74_1951).
* Phosphoenolpyruvate => Pyruvate. Nucleoside triphosphate + Pyruvate <=> NDP + Phosphoenolpyruvate (R02320, EC 2.7.1.40). Catalysed by pyruvate kinase: pyk.
* (S)-Malate <=> Fumarate. (S)-Malate <=> Fumarate + H2O (R01082, EC 4.2.1.2). Catalysed by fumarate hydratase, class I: DO74_926; fumarate hydratase, class II: fumC (DO74_2263).
* (S)-Lactate => Pyruvate. (S)-Lactate + 2 Ferricytochrome c <=> Pyruvate + 2 Ferrocytochrome c + 2 H+ (R00196, EC 1.1.2.3). Catalysed by L-lactate dehydrogenase (cytochrome): DO74_2727.
* Acetaldehyde <=> Acetate. Acetaldehyde + NAD+ + H2O <=> Acetate + NADH + H+ (R00710, EC 1.2.1.3). Catalysed by aldehyde dehydrogenase (NAD+): DO74_1665, DO74_2633, aldA (DO74_2958).
* Acetaldehyde <=> Acetate. Acetaldehyde + NADP+ + H2O <=> Acetate + NADPH + H+ (R00711, EC 1.2.1.-). Catalysed by aldehyde dehydrogenase: DO74_1666.
* Ethanol <=> Acetaldehyde. Ethanol + NAD+ <=> Acetaldehyde + NADH + H+ (R00754, EC 1.1.1.1). Catalysed by S-(hydroxymethyl)glutathione dehydrogenase / alcohol dehydrogenase: DO74_1735; alcohol dehydrogenase, propanol-preferring: DO74_1664, DO74_821.
* (R)-S-Lactoylglutathione => (R)-Lactate. (R)-S-Lactoylglutathione + H2O <=> Glutathione + (R)-Lactate (R01736, EC 3.1.2.6). Catalysed by hydroxyacylglutathione hydrolase: gloB (DO74_11), DO74_397.
* (R)-Lactaldehyde <=> Methylglyoxal. (R)-Lactaldehyde + NAD+ <=> Methylglyoxal + NADH + H+ (R02527, EC 1.1.1.79). Catalysed by glyoxylate/hydroxypyruvate reductase: DO74_1855.
* (R)-S-Lactoylglutathione <=> Methylglyoxal. (R)-S-Lactoylglutathione <=> Glutathione + Methylglyoxal (R02530, EC 4.4.1.5). Catalysed by lactoylglutathione lyase: DO74_1807, gloA (DO74_627).

Compounds on the reference map, across all species
Pyruvate; Acetyl-CoA; Acetate; Oxaloacetate; Succinate; Formate; Thiamin diphosphate; Phosphoenolpyruvate; Malonyl-CoA; Acetaldehyde; Fumarate; (S)-Malate; (S)-Lactate; Acetyl phosphate; (R)-Lactate; Acetoacetyl-CoA; (S)-Lactaldehyde; Ethanol; Methylglyoxal; (R)-Lactaldehyde; (R)-2-Hydroxybutane-1,2,4-tricarboxylate; (R)-2-Ethylmalate; alpha-Isopropylmalate; Acetylenedicarboxylate; (R)-S-Lactoylglutathione; 2-Hydroxyethylenedicarboxylate; 2-(alpha-Hydroxyethyl)thiamine diphosphate; Acetyl adenylate; 2-Propylmalate; Enzyme N6-(lipoyl)lysine; Enzyme N6-(dihydrolipoyl)lysine; [Dihydrolipoyllysine-residue acetyltransferase] S-acetyldihydrolipoyllysine

The pathway described above: Pyruvate metabolism - Brucella abortus bv. 6 870
KEGG pathway babr00620
Class: Metabolism > Carbohydrate metabolism

Modules complete in this genome
* Pyruvate oxidation, pyruvate => acetyl-CoA (M00307)
* CAM (Crassulacean acid metabolism), light (M00169)

Related pathways
* Glycolysis / Gluconeogenesis; Citrate cycle (TCA cycle); Fatty acid biosynthesis; Alanine, aspartate and glutamate metabolism; Glycine, serine and threonine metabolism; Valine, leucine and isoleucine biosynthesis; Lysine biosynthesis; Glyoxylate and dicarboxylate metabolism; Propanoate metabolism; Butanoate metabolism; Nicotinate and nicotinamide metabolism
